328814.965 (emmamglass/ProbioticsAndWomensHealth): Sphingolipid metabolism
Organism: Alistipes shahii
6 reactions and 22 genes.
The model file names no subsystems; reactions are grouped by the subsystem or pathway that their identifiers have in BiGG, VMH, KEGG or MetaCyc, so a group may be only a fragment of its pathway.
Gene identifiers with a prefix, such as ttj:TTHB032, appear to be sequence matches in KEGG and can belong to other species.

1. R06099 (rxn15402_c), EC 3.2.1.23
   LacCer + H2O <=> alpha-D-Galactose + Glucocerebroside  (cytosol)
   Genes: ttj:TTHB032 or orh:Ornrh_0591 or ash:AL1_10960 or alus:STSP2_02465 or ada:A5CPEGH6_17830 or tth:TT_P0220 or lrs:PX52LOC_03356 or ash:AL1_12450 or acou:A5CBH24_25340 or ash:AL1_22920 or alus:STSP2_02529

2. D-Glucosyl-N-acylsphingosine glucohydrolase (rxn15218_c), EC 3.2.1.45
   H2O + Glucocerebroside <=> Ceramide + ALPHA-D-GLUCOSE  (cytosol)
   Genes: ash:AL1_02150

3. UDPglucose:N-acylsphingosine D-glucosyltransferase (rxn01088_c), EC 2.4.1.80
   UDP-glucose + Ceramide <=> Glucocerebroside + UDP  (cytosol)
   Genes: ctm:Cabther_B0247

4. Sulfatide sulfohydrolase (rxn06798_c), EC 3.1.6.1, 3.1.6.8
   Sulfatide + H2O <=> Sulfate + Cerebroside + H+  (cytosol)
   Genes: ges:VT84_34655 or boa:Bovatus_03641 or mik:FOE78_08600

5. Acylneuraminyl hydrolase (rxn15443_c), EC 3.2.1.18
   5-acetamido-3,5-dideoxy-D-glycero-beta-D-galacto-non-2-ulopyranosonate + Cerebroside <=> GM4 + H2O  (cytosol)
   Genes: tpyo:X956_00875 or grw:FTO74_06220

6. Digalactosylceramide galactohydrolase (rxn33707_c), EC 3.2.1.22
   Digalactosylceramide + H2O <=> beta D-Galactose + Cerebroside  (cytosol)
   Genes: acou:A5CBH24_02150 or ash:AL1_16560 or ash:AL1_15850 or ash:AL1_25580